One subsystem of zhow (y1zh2/the-GEM-of-Kosakonia), a genome-scale metabolic model of an organism or community that the file does not name: 10 reactions and 2 genes.
The model file names no subsystems; reactions are grouped by the subsystem or pathway that their identifiers have in BiGG, VMH, KEGG or MetaCyc, so a group may be only a fragment of its pathway.

- Betaine aldehyde + H2O + NADP+ -> Glycine betaine + 2 H+ + NADPH in the cytosol. Betaine-aldehyde dehydrogenase (EC 1.2.1.8), encoded by orf03767.
- Glycine betaine + H2O + O2 -> N,N-Dimethylglycine + Formaldehyde + Hydrogen peroxide in the cytosol. Glycine betaine demethylase, no gene assigned.
- N,N-Dimethylglycine + H2O + NAD+ <-> Formaldehyde + H+ + NADH + Sarcosine in the cytosol. Dimethylglycine dehydrogenase, encoded by orf02867.
- Choline sulfate + H2O -> Choline + H+ + Sulfate in the cytosol. CHOLINE-SULFATASE-RXN (EC 3.1.6.6), no gene assigned.
- Creatine cytosol + H2O -> Sarcosine + Urea in the cytosol. Creatinase, no gene assigned.
- L-Carnitine + NAD+ -> 3 dehydrocarnitine + H+ + NADH in the cytosol. Carnitine 3 dehydrogenase, no gene assigned.
- 3 dehydrocarnitine + Succinyl-CoA -> 3 dehydrocarnitine coenzyme A + Succinate in the cytosol. 3 oxoacid CoA transferase  Succinyl CoA dehydrocarnitine, no gene assigned.
- CoA + 3 dehydrocarnitine coenzyme A <-> Acetyl-CoA + Glycine betaine coenzyme A in the cytosol. Glycine betaine CoA C acetyltransferase, no gene assigned.
- Glycine betaine coenzyme A + H2O -> CoA + Glycine betaine + H+ in the cytosol. Glycine betaine CoA thioesterase, no gene assigned.
- Gamma-glutamyl-gamma-butyraldehyde + H2O + NAD+ <-> Gamma-glutamyl-gamma aminobutyric acid + 2 H+ + NADH in the cytosol. Gamma glutamyl gamma aminobutyric acid dehydrogenase, no gene assigned.

Subsystem: Alternate Carbon and Nitrogen source, Amines and Polyamines Metabolism